Cysteine Metabolism in Saccharomyces cerevisiae S288C
Subsystem of iMM904_peroxisome_fbc2 (silicolife/yeastchassis), a genome-scale metabolic model of Saccharomyces cerevisiae S288C. It holds 10 reactions and 10 genes.

1. 2 hydroxybutyrate cotransport with proton
   2 Hydroxybutyrate [extra_organism] + H [extra_organism] ⇌ 2 Hydroxybutyrate [cytosol] + H [cytosol]

2. 2 HydroxybutyrateNAD oxidoreductase, EC 1.1.1.27
   2 Hydroxybutyrate + NAD+ ⇌ 2 Oxobutanoate + H + Nicotinamide adenine dinucleotide reduced  (cytosol)

3. sulfate adenylyltransferase, EC 2.7.7.4
   ATP + H + Sulfate → Adenosine 5 phosphosulfate + Diphosphate  (cytosol)
   Genes: MET3

4. adenylyl sulfate kinase, EC 2.7.1.25
   Adenosine 5 phosphosulfate + ATP → ADP + H + 3 Phosphoadenylyl sulfate  (cytosol)
   Genes: MET14

5. phosphoadenylyl sulfate reductase thioredoxin, EC 1.8.4.8
   3 Phosphoadenylyl sulfate + Reduced thioredoxin → 2 H + Adenosine 3 5 bisphosphate + Sulfite + Oxidized thioredoxin  (cytosol)
   Genes: (TRX2 and MET16) or (TRX1 and MET16)

6. 3 5 bisphosphate nucleotidase, EC 3.1.3.7
   H2O + Adenosine 3 5 bisphosphate → AMP + Phosphate  (cytosol)
   Genes: MET22

7. sulfite reductase NADPH2, EC 1.8.2.2
   3 H2O + Hydrogen sulfide + 3 NADP+ ⇌ 5 H + 3 Nicotinamide adenine dinucleotide phosphate reduced + Sulfite  (cytosol)
   Genes: MET10 or MET5

8. sulfate adenylyltransferase ADP, EC 2.7.7.5
   ADP + H + Sulfate ⇌ Adenosine 5 phosphosulfate + Phosphate  (cytosol)
   Genes: APA1

9. serine O acetyltransferase irreversible, EC 2.3.1.30
   Acetyl CoA + L Serine → O Acetyl L serine + CoA  (cytosol)

10. cysteine synthase, EC 2.5.1.47, 2.5.1.65
   O Acetyl L serine + Hydrogen sulfide → Acetate + L Cysteine + H  (cytosol)
   Genes: MCY1

Genes: MET14, MET22, MCY1, TRX2, MET16, TRX1, MET3, APA1, MET10, MET5